Valine, leucine and isoleucine degradation - Salmonella enterica subsp. enterica serovar Typhimurium T000240
KEGG pathway sem00280
Organism: Salmonella enterica subsp. enterica serovar Typhimurium T000240 (Prokaryotes > Bacteria > Enterobacteria > Salmonella)
Genes are placed on KEGG's reference pathway by orthology. The organism may not use every step.
Class: Metabolism > Amino acid metabolism

Reactions:
- L-Leucine <=> 4-Methyl-2-oxopentanoate. L-Leucine + 2-Oxoglutarate <=> 4-Methyl-2-oxopentanoate + L-Glutamate (R01090, EC 2.6.1.42). Catalysed by branched-chain amino acid aminotransferase: STMDT12_C40570.
- Enzyme N6-(dihydrolipoyl)lysine => Enzyme N6-(lipoyl)lysine. Enzyme N6-(dihydrolipoyl)lysine + NAD+ <=> Enzyme N6-(lipoyl)lysine + NADH + H+ (R07618, EC 1.8.1.4). Catalysed by dihydrolipoyl dehydrogenase: STMDT12_C01550.
- 3-Methylbutanoyl-CoA => 3-Methylcrotonyl-CoA. 3-Methylbutanoyl-CoA + FAD <=> 3-Methylcrotonyl-CoA + FADH2 (R04095, EC 1.3.8.7). Catalysed by acyl-CoA dehydrogenase: STMDT12_C09130.
- (S)-2-Methylbutanoyl-CoA => 2-Methylbut-2-enoyl-CoA. (S)-2-Methylbutanoyl-CoA + Acceptor <=> 2-Methylbut-2-enoyl-CoA + Reduced acceptor (R03172, EC 1.3.8.7). Catalysed by acyl-CoA dehydrogenase: STMDT12_C09130.
- 2-Methylbut-2-enoyl-CoA => (2S,3S)-3-Hydroxy-2-methylbutanoyl-CoA. (2S,3S)-3-Hydroxy-2-methylbutanoyl-CoA <=> 2-Methylbut-2-enoyl-CoA + H2O (R04204, EC 4.2.1.17). Catalysed by 3-hydroxyacyl-CoA dehydrogenase / enoyl-CoA hydratase / 3-hydroxybutyryl-CoA epimerase: fadJ (STMDT12_C24100); 3-hydroxyacyl-CoA dehydrogenase / enoyl-CoA hydratase / 3-hydroxybutyryl-CoA epimerase / enoyl-CoA isomerase: fadB (STMDT12_C41330).
- (2S,3S)-3-Hydroxy-2-methylbutanoyl-CoA <=> 2-Methylacetoacetyl-CoA. (2S,3S)-3-Hydroxy-2-methylbutanoyl-CoA + NAD+ <=> 2-Methylacetoacetyl-CoA + NADH + H+ (R04203, EC 1.1.1.35). Catalysed by 3-hydroxyacyl-CoA dehydrogenase / enoyl-CoA hydratase / 3-hydroxybutyryl-CoA epimerase: fadJ; 3-hydroxyacyl-CoA dehydrogenase / enoyl-CoA hydratase / 3-hydroxybutyryl-CoA epimerase / enoyl-CoA isomerase: fadB.
- 2-Methylacetoacetyl-CoA => Propanoyl-CoA + Acetyl-CoA. Propanoyl-CoA + Acetyl-CoA <=> CoA + 2-Methylacetoacetyl-CoA (R00927, EC 2.3.1.16). Catalysed by acetyl-CoA acyltransferase: fadI (STMDT12_C24110), fadA (STMDT12_C41320).
- Acetyl-CoA <=> Acetoacetyl-CoA. 2 Acetyl-CoA <=> CoA + Acetoacetyl-CoA (R00238, EC 2.3.1.16, 2.3.1.9). Catalysed by acetyl-CoA C-acetyltransferase: STMDT12_C30690; acetyl-CoA acyltransferase: fadI, fadA.
- 2-Methylpropanoyl-CoA => 2-Methylprop-2-enoyl-CoA. 2-Methylpropanoyl-CoA + Acceptor <=> 2-Methylprop-2-enoyl-CoA + Reduced acceptor (R02661, EC 1.3.8.7). Catalysed by acyl-CoA dehydrogenase: STMDT12_C09130.
- 2-Methylprop-2-enoyl-CoA => (S)-3-Hydroxyisobutyryl-CoA. 2-Methylprop-2-enoyl-CoA + H2O <=> (S)-3-Hydroxyisobutyryl-CoA (R04224, EC 4.2.1.17). Catalysed by 3-hydroxyacyl-CoA dehydrogenase / enoyl-CoA hydratase / 3-hydroxybutyryl-CoA epimerase: fadJ; 3-hydroxyacyl-CoA dehydrogenase / enoyl-CoA hydratase / 3-hydroxybutyryl-CoA epimerase / enoyl-CoA isomerase: fadB.
- 3-Methylcrotonyl-CoA <=> 3-Hydroxyisovaleryl-CoA. 3-Hydroxyisovaleryl-CoA <=> 3-Methylcrotonyl-CoA + H2O (R04137, EC 4.2.1.17). Catalysed by 3-hydroxyacyl-CoA dehydrogenase / enoyl-CoA hydratase / 3-hydroxybutyryl-CoA epimerase: fadJ; 3-hydroxyacyl-CoA dehydrogenase / enoyl-CoA hydratase / 3-hydroxybutyryl-CoA epimerase / enoyl-CoA isomerase: fadB.
- L-Valine <=> 3-Methyl-2-oxobutanoic acid. L-Valine + 2-Oxoglutarate <=> 3-Methyl-2-oxobutanoic acid + L-Glutamate (R01214, EC 2.6.1.42). Catalysed by branched-chain amino acid aminotransferase: STMDT12_C40570.
- 2-Methyl-3-oxopropanoate => Propanoyl-CoA. 2-Methyl-3-oxopropanoate + CoA + NAD+ <=> Propanoyl-CoA + CO2 + NADH + H+ (R00922, EC 1.2.1.27). Catalysed by malonate-semialdehyde dehydrogenase (acetylating) / methylmalonate-semialdehyde dehydrogenase: STMDT12_C45510.
- L-Isoleucine <=> (S)-3-Methyl-2-oxopentanoic acid. L-Isoleucine + 2-Oxoglutarate <=> (S)-3-Methyl-2-oxopentanoic acid + L-Glutamate (R02199, EC 2.6.1.42). Catalysed by branched-chain amino acid aminotransferase: STMDT12_C40570.
- L-3-Aminoisobutanoate <=> (S)-Methylmalonate semialdehyde. L-3-Aminoisobutanoate + 2-Oxoglutarate <=> (S)-Methylmalonate semialdehyde + L-Glutamate (R04188, EC 2.6.1.22). Catalysed by 4-aminobutyrate aminotransferase / (S)-3-amino-2-methylpropionate transaminase / 5-aminovalerate transaminase: STMDT12_C28450.
